phytyl diphosphate biosynthesis in Eggerthella lenta
Subsystem of 84112.3 (emmamglass/PATHGENN), a genome-scale metabolic model of Eggerthella lenta. It holds 3 reactions and 2 genes.
The model file names no subsystems; reactions are grouped by the subsystem or pathway that their identifiers have in BiGG, VMH, KEGG or MetaCyc, so a group may be only a fragment of its pathway.
Gene identifiers with a prefix, such as erf:FIU90_13875, appear to be sequence matches in KEGG and can belong to other species.

1. RXN-7658, EC 1.3.1.-
   NADPH + H+ + Geranylgeranyl diphosphate <-> Dihydrogeranylgeranyl diphosphate + NADP  (cytosol)
   Genes: erf:FIU90_13875 or porl:BG023_112679

2. RXN-7659, EC 1.3.1.-
   NADPH + H+ + Dihydrogeranylgeranyl diphosphate <-> NADP + Tetrahydrogeranylgeranyl diphosphate  (cytosol)
   Genes: erf:FIU90_13875 or porl:BG023_112679

3. RXN-7660, EC 1.3.1.-
   Tetrahydrogeranylgeranyl diphosphate + NADPH + H+ <-> Phytyl diphosphate + NADP  (cytosol)
   Genes: erf:FIU90_13875 or porl:BG023_112679